One subsystem of KEGGMatrix (TheMEMOLab/SalmonMicrobialGenomeAtlas_SMGA), a genome-scale metabolic model of an organism or community that the file does not name: 3 reactions.
The model file names no subsystems; reactions are grouped by the subsystem or pathway that their identifiers have in BiGG, VMH, KEGG or MetaCyc, so a group may be only a fragment of its pathway.

reaction | equation | compartment | EC | gene rule | PMID
ATP:1D-myo-inositol-hexakisphosphate phosphotransferase | ATP C10H12N5O13P3 + Myo-Inositol hexakisphosphate <=> ADP C10H12N5O10P2 + 1-Diphosinositol pentakisphosphate | cytosol | - | - | -
5-diphosphoinositol-1,2,3,4,6-pentakisphosphate synthase | ATP C10H12N5O13P3 + Myo-Inositol hexakisphosphate <=> ADP C10H12N5O10P2 + 5 Diphosphoinositol pentakisphosphate C6H6O27P7 | cytosol | - | - | -
ATP:1D-myo-inositol-5-diphosphate-pentakisphosphatephosphotransferase | ATP C10H12N5O13P3 + 5 Diphosphoinositol pentakisphosphate C6H6O27P7 <=> ADP C10H12N5O10P2 + 1D-myo-Inositol bisdiphosphate tetrakisphosphate | cytosol | - | - | -

Subsystem: inositol diphosphates biosynthesis